A KEGG organism pathway
Organism: Apium graveolens (celery) (Eukaryotes > Plants > Eudicots > Parsley family)
Derived from the reference map by orthology, which does not show that the pathway is active here.
Only part of this genome's gene assignments is listed here.

Reaction sequence 1 (genes listed for only part of it)
1. Chorismate <=> Isochorismate (R01717, EC 5.4.4.2). Catalysed by menaquinone-specific isochorismate synthase: 141675971; isochorismate synthase / 2-succinyl-5-enolpyruvyl-6-hydroxy-3-cyclohexene-1-carboxylate synthase / 2-succinyl-6-hydroxy-2,4-cyclohexadiene-1-carboxylate synthase / o-succinylbenzoate synthase: 141725006.
2. Isochorismate => 2-Succinyl-5-enolpyruvyl-6-hydroxy-3-cyclohexene-1-carboxylate. Isochorismate + 2-Oxoglutarate <=> 2-Succinyl-5-enolpyruvyl-6-hydroxy-3-cyclohexene-1-carboxylate + CO2 (R08165, EC 2.2.1.9). Catalysed by isochorismate synthase / 2-succinyl-5-enolpyruvyl-6-hydroxy-3-cyclohexene-1-carboxylate synthase / 2-succinyl-6-hydroxy-2,4-cyclohexadiene-1-carboxylate synthase / o-succinylbenzoate synthase: 141725006.
3. 2-Succinyl-5-enolpyruvyl-6-hydroxy-3-cyclohexene-1-carboxylate => (1R,6R)-6-Hydroxy-2-succinylcyclohexa-2,4-diene-1-carboxylate. 2-Succinyl-5-enolpyruvyl-6-hydroxy-3-cyclohexene-1-carboxylate <=> (1R,6R)-6-Hydroxy-2-succinylcyclohexa-2,4-diene-1-carboxylate + Pyruvate (R08166, EC 4.2.99.20). Catalysed by isochorismate synthase / 2-succinyl-5-enolpyruvyl-6-hydroxy-3-cyclohexene-1-carboxylate synthase / 2-succinyl-6-hydroxy-2,4-cyclohexadiene-1-carboxylate synthase / o-succinylbenzoate synthase: 141725006.
4. (1R,6R)-6-Hydroxy-2-succinylcyclohexa-2,4-diene-1-carboxylate => 2-Succinylbenzoate. 2-Succinylbenzoate + H2O <=> (1R,6R)-6-Hydroxy-2-succinylcyclohexa-2,4-diene-1-carboxylate (R04031, EC 4.2.1.113). Catalysed by isochorismate synthase / 2-succinyl-5-enolpyruvyl-6-hydroxy-3-cyclohexene-1-carboxylate synthase / 2-succinyl-6-hydroxy-2,4-cyclohexadiene-1-carboxylate synthase / o-succinylbenzoate synthase: 141725006.
5. 2-Succinylbenzoate => 2-Succinylbenzoyl-CoA. ATP + 2-Succinylbenzoate + CoA <=> AMP + Diphosphate + 2-Succinylbenzoyl-CoA (R04030, EC 6.2.1.26). Catalysed by o-succinylbenzoate---CoA ligase: 141671490.
6. 2-Succinylbenzoyl-CoA => 1,4-Dihydroxy-2-naphthoyl-CoA. 2-Succinylbenzoyl-CoA <=> 1,4-Dihydroxy-2-naphthoyl-CoA + H2O (R07263, EC 4.1.3.36). Catalysed by naphthoate synthase: 141725113.
7. 1,4-Dihydroxy-2-naphthoyl-CoA => 1,4-Dihydroxy-2-naphthoate. Reaction R07262.
8. 1,4-Dihydroxy-2-naphthoate => 2-Carboxy-1,4-naphthoquinone. Reaction R12254.
9. 2-Carboxy-1,4-naphthoquinone + Phytyl diphosphate => 2-Phytyl-1,4-naphthoquinone. Phytyl diphosphate + 2-Carboxy-1,4-naphthoquinone <=> 2-Phytyl-1,4-naphthoquinone + Diphosphate + CO2 (R12255, EC 2.5.1.130). Catalysed by 2-carboxy-1,4-naphthoquinone phytyltransferase: 141671776.
10. 2-Phytyl-1,4-naphthoquinone => Demethylphylloquinol. 2-Phytyl-1,4-naphthoquinone + NADPH + H+ <=> Demethylphylloquinol + NADP+ (R11061, EC 1.6.5.12). Catalysed by demethylphylloquinone reductase: 141711680.
11. Demethylphylloquinol => Phylloquinol. Demethylphylloquinol + S-Adenosyl-L-methionine <=> Phylloquinol + S-Adenosyl-L-homocysteine (R04994, EC 2.1.1.329). Catalysed by demethylphylloquinol methyltransferase: 141725124.

Reaction sequence 2
1. Pimeloyl-[acyl-carrier protein] => 8-Amino-7-oxononanoate. Pimeloyl-[acyl-carrier protein] + L-Alanine <=> 8-Amino-7-oxononanoate + Acyl-carrier protein + CO2 (R10124, EC 2.3.1.47). Catalysed by 8-amino-7-oxononanoate synthase: 141688861.
2. New starting compound: Pimeloyl-CoA => 8-Amino-7-oxononanoate. Pimeloyl-CoA + L-Alanine <=> 8-Amino-7-oxononanoate + CoA + CO2 (R03210, EC 2.3.1.47). Catalysed by 8-amino-7-oxononanoate synthase: 141688861.
3. 8-Amino-7-oxononanoate => 7,8-Diaminononanoate. S-Adenosyl-L-methionine + 8-Amino-7-oxononanoate <=> S-Adenosyl-4-methylthio-2-oxobutanoate + 7,8-Diaminononanoate (R03231, EC 2.6.1.62). Catalysed by bifunctional dethiobiotin synthetase / spermidine---8-amino-7-oxononanoate transaminase: 141721168.
4. 7,8-Diaminononanoate => Dethiobiotin. ATP + 7,8-Diaminononanoate + CO2 <=> ADP + Orthophosphate + Dethiobiotin (R03182, EC 6.3.3.3). Catalysed by bifunctional dethiobiotin synthetase / spermidine---8-amino-7-oxononanoate transaminase: 141721168.
5. Dethiobiotin => Biotin. Dethiobiotin + Sulfur donor + 2 S-Adenosyl-L-methionine + 2 e- + 2 H+ <=> Biotin + 2 L-Methionine + 2 5'-Deoxyadenosine (R01078, EC 2.8.1.6). Catalysed by biotin synthase: 141706955.

Reaction sequence 3 (genes listed for only part of it)
1. Pantothenate => D-4'-Phosphopantothenate. ATP + Pantothenate <=> ADP + D-4'-Phosphopantothenate (R03018, EC 2.7.1.33). Catalysed by type II pantothenate kinase: 141725126.
2. D-4'-Phosphopantothenate => (R)-4'-Phosphopantothenoyl-L-cysteine. ATP + D-4'-Phosphopantothenate + L-Cysteine <=> AMP + Diphosphate + (R)-4'-Phosphopantothenoyl-L-cysteine (R04230, EC 6.3.2.51). Catalysed by phosphopantothenate---cysteine ligase (ATP): 141675032.
3. (R)-4'-Phosphopantothenoyl-L-cysteine => Pantetheine 4'-phosphate. (R)-4'-Phosphopantothenoyl-L-cysteine <=> Pantetheine 4'-phosphate + CO2 (R03269, EC 4.1.1.36). Catalysed by phosphopantothenoylcysteine decarboxylase: 141687482.
4. Pantetheine 4'-phosphate => Dephospho-CoA. ATP + Pantetheine 4'-phosphate <=> Diphosphate + Dephospho-CoA (R03035, EC 2.7.7.3). Catalysed by pantetheine-phosphate adenylyltransferase: 141659599.
5. Dephospho-CoA => CoA. Reaction R00130.

Reaction sequence 4 (genes listed for only part of it)
1. IMP => N6-(1,2-Dicarboxyethyl)-AMP. GTP + IMP + L-Aspartate <=> GDP + Orthophosphate + N6-(1,2-Dicarboxyethyl)-AMP (R01135, EC 6.3.4.4). Catalysed by adenylosuccinate synthase: 141707783.
2. N6-(1,2-Dicarboxyethyl)-AMP => AMP. N6-(1,2-Dicarboxyethyl)-AMP <=> Fumarate + AMP (R01083, EC 4.3.2.2). Catalysed by adenylosuccinate lyase: 141692318.
3. AMP => ADP. Reaction R00127 or R00333.
4. ADP => ATP. Reaction R00331.

Reaction sequence 5
1. L-Glutamate => gamma-L-Glutamyl-L-cysteine. ATP + L-Glutamate + L-Cysteine <=> ADP + Orthophosphate + gamma-L-Glutamyl-L-cysteine (R00894, EC 6.3.2.2). Catalysed by glutamate---cysteine ligase: 141675073.
2. gamma-L-Glutamyl-L-cysteine => Glutathione. ATP + gamma-L-Glutamyl-L-cysteine + Glycine <=> ADP + Orthophosphate + Glutathione (R00497, EC 6.3.2.3). Catalysed by glutathione synthase: 141664249.

Reaction sequence 6 (genes listed for only part of it)
1. Octanoyl-[acp] => [Lipoyl-carrier protein E2]-N6-octanoyl-L-lysine. Octanoyl-[acp] + Lipoyl-carrier protein E2 <=> [Lipoyl-carrier protein E2]-N6-octanoyl-L-lysine + Acyl-carrier protein (R12427, EC 2.3.1.181). Catalysed by lipoyl(octanoyl) transferase: 141679799.
2. [Lipoyl-carrier protein E2]-N6-octanoyl-L-lysine => Enzyme N6-(dihydrolipoyl)lysine. Reaction R12423.
3. From the substrate of step 1: Octanoyl-[acp] => [Glycine cleavage system H]-N6-octanoyl-L-lysine. Octanoyl-[acp] + Glycine cleavage system H <=> [Glycine cleavage system H]-N6-octanoyl-L-lysine + Acyl-carrier protein (R12428, EC 2.3.1.181). Catalysed by lipoyl(octanoyl) transferase: 141679799; lipoyl(octanoyl) transferase 2: 141684609.
4. [Glycine cleavage system H]-N6-octanoyl-L-lysine => Dihydrolipoylprotein. Reaction R12424.

Reaction sequence 7
1. Homogentisate + all-trans-Nonaprenyl diphosphate => 2-Methyl-6-solanyl-1,4-benzoquinol. Homogentisate + all-trans-Nonaprenyl diphosphate <=> 2-Methyl-6-solanyl-1,4-benzoquinol + Diphosphate + CO2 (R08782, EC 2.5.1.117). Catalysed by homogentisate solanesyltransferase: 141713722.
2. 2-Methyl-6-solanyl-1,4-benzoquinol => Plastoquinol-9. S-Adenosyl-L-methionine + 2-Methyl-6-solanyl-1,4-benzoquinol <=> S-Adenosyl-L-homocysteine + Plastoquinol-9 (R10709, EC 2.1.1.295). Catalysed by MPBQ/MSBQ methyltransferase: 141683288.

Reaction sequence 8 (genes listed for only part of it)
1. GTP => 2,5-Diamino-6-(5-phospho-D-ribosylamino)pyrimidin-4(3H)-one. GTP + 4 H2O <=> Formate + 2,5-Diamino-6-(5-phospho-D-ribosylamino)pyrimidin-4(3H)-one + 2 Orthophosphate (R00425, EC 3.5.4.25). Catalysed by 3,4-dihydroxy 2-butanone 4-phosphate synthase / GTP cyclohydrolase II: 141686783, 141692804.
2. 2,5-Diamino-6-(5-phospho-D-ribosylamino)pyrimidin-4(3H)-one => 5-Amino-6-(5'-phosphoribosylamino)uracil. Reaction R03459.
3. 5-Amino-6-(5'-phosphoribosylamino)uracil => 5-Amino-6-(5'-phospho-D-ribitylamino)uracil. Reaction R03458.
4. 5-Amino-6-(5'-phospho-D-ribitylamino)uracil => 5-Amino-6-(1-D-ribitylamino)uracil. 5-Amino-6-(5'-phospho-D-ribitylamino)uracil + H2O <=> 5-Amino-6-(1-D-ribitylamino)uracil + Orthophosphate (R07280, EC 3.1.3.104). Catalysed by FMN hydrolase / 5-amino-6-(5-phospho-D-ribitylamino)uracil phosphatase: 141684859; 5-amino-6-(5-phospho-D-ribitylamino)uracil phosphatase: 141684252.
5. New starting compound: D-Ribulose 5-phosphate => L-3,4-Dihydroxybutan-2-one 4-phosphate. D-Ribulose 5-phosphate <=> L-3,4-Dihydroxybutan-2-one 4-phosphate + Formate (R07281, EC 4.1.99.12). Catalysed by 3,4-dihydroxy 2-butanone 4-phosphate synthase / GTP cyclohydrolase II: 141686783, 141692804.
6. 5-Amino-6-(1-D-ribitylamino)uracil + L-3,4-Dihydroxybutan-2-one 4-phosphate => 6,7-Dimethyl-8-(D-ribityl)lumazine. 5-Amino-6-(1-D-ribitylamino)uracil + L-3,4-Dihydroxybutan-2-one 4-phosphate <=> 6,7-Dimethyl-8-(D-ribityl)lumazine + 2 H2O + Orthophosphate (R04457, EC 2.5.1.78). Catalysed by 6,7-dimethyl-8-ribityllumazine synthase: 141678816.
7. 6,7-Dimethyl-8-(D-ribityl)lumazine => Riboflavin. Reaction R00066.
8. Riboflavin => FMN. ATP + Riboflavin <=> ADP + FMN (R00549, EC 2.7.1.26). Catalysed by riboflavin kinase / FMN hydrolase: 141668413.
9. FMN => FAD. ATP + FMN <=> Diphosphate + FAD (R00161, EC 2.7.7.2). Catalysed by FAD synthetase: 141678621.

Reaction sequence 9 (genes listed for only part of it)
1. D-Fructose 6-phosphate => D-Mannose 6-phosphate. Reaction R00772.
2. D-Mannose 6-phosphate <=> D-Mannose 1-phosphate (R01818, EC 5.4.2.8). Catalysed by phosphomannomutase: 141668157.
3. D-Mannose 1-phosphate => GDP-mannose. Reaction R00885.
4. GDP-mannose <=> GDP-L-galactose. Reaction R00889.
5. GDP-L-galactose => beta-L-Galactose 1-phosphate. Reaction R07678.
6. beta-L-Galactose 1-phosphate => L-Galactose. beta-L-Galactose 1-phosphate + H2O <=> L-Galactose + Orthophosphate (R07674, EC 3.1.3.93). Catalysed by inositol-phosphate phosphatase / L-galactose 1-phosphate phosphatase: 141687144.
7. L-Galactose => L-Galactono-1,4-lactone. L-Galactose + NAD+ <=> L-Galactono-1,4-lactone + NADH + H+ (R07675, EC 1.1.1.316). Catalysed by L-galactose dehydrogenase: 141684825.
8. L-Galactono-1,4-lactone => Ascorbate. L-Galactono-1,4-lactone + 2 Ferricytochrome c <=> Ascorbate + 2 Ferrocytochrome c + 2 H+ (R00640, EC 1.3.2.3). Catalysed by L-galactono-1,4-lactone dehydrogenase: 141688954.

Reaction sequence 10 (genes listed for only part of it)
1. Glycine => 5-Aminolevulinate. Reaction R00830.
2. 5-Aminolevulinate => Porphobilinogen. 2 5-Aminolevulinate <=> Porphobilinogen + 2 H2O (R00036, EC 4.2.1.24). Catalysed by porphobilinogen synthase: 141720413.
3. Porphobilinogen => Hydroxymethylbilane. Reaction R00084.
4. Hydroxymethylbilane => Uroporphyrinogen III. Hydroxymethylbilane <=> Uroporphyrinogen III + H2O (R03165, EC 4.2.1.75). Catalysed by uroporphyrinogen-III synthase: 141706829.
5. Uroporphyrinogen III => Coproporphyrinogen III. Uroporphyrinogen III <=> Coproporphyrinogen III + 4 CO2 (R03197, EC 4.1.1.37). Catalysed by uroporphyrinogen decarboxylase: 141667019.
6. Coproporphyrinogen III => Protoporphyrinogen IX. Coproporphyrinogen III + Oxygen <=> Protoporphyrinogen IX + 2 CO2 + 2 H2O (R03220, EC 1.3.3.3). Catalysed by coproporphyrinogen III oxidase: 141697283.
7. Protoporphyrinogen IX => Protoporphyrin. Reaction R03222.
8. Protoporphyrin => Heme. Reaction R00310.

Reaction sequence 11 (genes listed for only part of it)
1. GTP => (8S)-3',8-Cyclo-7,8-dihydroguanosine 5'-triphosphate. GTP + S-Adenosyl-L-methionine + Reduced acceptor <=> (8S)-3',8-Cyclo-7,8-dihydroguanosine 5'-triphosphate + 5'-Deoxyadenosine + L-Methionine + Acceptor (R09394, EC 4.1.99.22). Catalysed by GTP 3',8-cyclase: 141668315.
2. (8S)-3',8-Cyclo-7,8-dihydroguanosine 5'-triphosphate => Precursor Z. (8S)-3',8-Cyclo-7,8-dihydroguanosine 5'-triphosphate + H2O <=> Precursor Z + Diphosphate (R11372, EC 4.6.1.17). Catalysed by cyclic pyranopterin monophosphate synthase: 141671687.
3. Precursor Z => Molybdopterin. Reaction R09395.
4. Molybdopterin => Adenylated molybdopterin. ATP + Molybdopterin <=> Diphosphate + Adenylated molybdopterin (R09726, EC 2.7.7.75). Catalysed by gephyrin: 141684211.
5. Adenylated molybdopterin => Molybdoenzyme molybdenum cofactor. Adenylated molybdopterin + Molybdate <=> Molybdoenzyme molybdenum cofactor + AMP + H2O (R09735, EC 2.10.1.1). Catalysed by gephyrin: 141684211.

Reaction sequence 12 (genes listed for only part of it)
1. L-Aspartate => Iminoaspartate. Reaction R00481 or R07410 or R07407.
2. Iminoaspartate => Quinolinate. Quinolinate + 2 H2O + Orthophosphate <=> Iminoaspartate + Glycerone phosphate (R04292, EC 2.5.1.72). Catalysed by quinolinate synthase: 141666520.
3. Quinolinate => Nicotinate D-ribonucleotide. Nicotinate D-ribonucleotide + Diphosphate + CO2 <=> Quinolinate + 5-Phospho-alpha-D-ribose 1-diphosphate (R03348, EC 2.4.2.19). Catalysed by nicotinate-nucleotide pyrophosphorylase (carboxylating): 141724893.
4. Nicotinate D-ribonucleotide => Deamino-NAD+. ATP + Nicotinate D-ribonucleotide <=> Diphosphate + Deamino-NAD+ (R03005, EC 2.7.7.1, 2.7.7.18). Catalysed by nicotinamide mononucleotide adenylyltransferase: 141698167.
5. Deamino-NAD+ => NAD+. Reaction R00189 or R00257.

Reaction sequence 13 (genes listed for only part of it)
1. 3-Methyl-2-oxobutanoic acid => 2-Dehydropantoate. 5,10-Methylenetetrahydrofolate + 3-Methyl-2-oxobutanoic acid + H2O <=> Tetrahydrofolate + 2-Dehydropantoate (R01226, EC 2.1.2.11). Catalysed by 3-methyl-2-oxobutanoate hydroxymethyltransferase: 141701235.
2. 2-Dehydropantoate => (R)-Pantoate. Reaction R02472.
3. New starting compound: Spermine => 3-Aminopropanal. Reaction R09076.
4. 3-Aminopropanal => beta-Alanine. 3-Aminopropanal + NAD+ + H2O <=> beta-Alanine + NADH + H+ (R00904, EC 1.2.1.3). Catalysed by aldehyde dehydrogenase (NAD+): 141667324.
5. (R)-Pantoate + beta-Alanine => Pantothenate. ATP + (R)-Pantoate + beta-Alanine <=> AMP + Diphosphate + Pantothenate (R02473, EC 6.3.2.1). Catalysed by pantoate--beta-alanine ligase: 141707598.

Further reactions
- Uroporphyrinogen III => Precorrin 2. 2 S-Adenosyl-L-methionine + Uroporphyrinogen III <=> 2 S-Adenosyl-L-homocysteine + Precorrin 2 (R03194, EC 2.1.1.107). Catalysed by uroporphyrin-III C-methyltransferase: 141697198.
- Malonyl-[acp] methyl ester => 3-Ketoglutaryl-[acp] methyl ester. Malonyl-[acp] methyl ester + Malonyl-[acyl-carrier protein] <=> 3-Ketoglutaryl-[acp] methyl ester + CO2 + Acyl-carrier protein (R10115, EC 2.3.1.179). Catalysed by 3-oxoacyl-[acyl-carrier-protein] synthase II: 141675311, 141678230, 141706660, 141724506.
- Glutaryl-[acp] methyl ester => 3-Ketopimeloyl-[acp] methyl ester. Glutaryl-[acp] methyl ester + Malonyl-[acyl-carrier protein] <=> 3-Ketopimeloyl-[acp] methyl ester + CO2 + Acyl-carrier protein (R10119, EC 2.3.1.179). Catalysed by 3-oxoacyl-[acyl-carrier-protein] synthase II: 141675311, 141678230, 141706660, 141724506.
- Aminoimidazole ribotide => 4-Amino-2-methyl-5-(phosphooxymethyl)pyrimidine. Aminoimidazole ribotide + S-Adenosyl-L-methionine <=> 4-Amino-2-methyl-5-(phosphooxymethyl)pyrimidine + 5'-Deoxyadenosine + L-Methionine + Formate + CO (R03472, EC 4.1.99.17). Catalysed by phosphomethylpyrimidine synthase: 141697210.
- 3,4-Dihydroxy-5-polyprenylbenzoate => 3-Methoxy-4-hydroxy-5-polyprenylbenzoate. 3,4-Dihydroxy-5-polyprenylbenzoate + S-Adenosyl-L-methionine <=> 3-Methoxy-4-hydroxy-5-polyprenylbenzoate + S-Adenosyl-L-homocysteine (R08771, EC 2.1.1.114). Catalysed by polyprenyldihydroxybenzoate methyltransferase / 3-demethylubiquinol 3-O-methyltransferase: 141711787.
- 2-Polyprenyl-3-methyl-5-hydroxy-6-methoxy-1,4-benzoquinone => Ubiquinone. 2-Polyprenyl-3-methyl-5-hydroxy-6-methoxy-1,4-benzoquinone + S-Adenosyl-L-methionine <=> Ubiquinone + S-Adenosyl-L-homocysteine (R08781, EC 2.1.1.64). Catalysed by polyprenyldihydroxybenzoate methyltransferase / 3-demethylubiquinol 3-O-methyltransferase: 141711787.
- Sirohydrochlorin => Siroheme. Siroheme + 2 H+ <=> Fe2+ + Sirohydrochlorin (R02864, EC 4.99.1.4). Catalysed by sirohydrochlorin ferrochelatase: 141716770.
- 6-(Hydroxymethyl)-7,8-dihydropterin => Dihydropteroate. 6-(Hydroxymethyl)-7,8-dihydropterin + 4-Aminobenzoate <=> Dihydropteroate + H2O (R03066, EC 2.5.1.15). Catalysed by 2-amino-4-hydroxy-6-hydroxymethyldihydropteridine diphosphokinase / dihydropteroate synthase: 141671144.
- 6-Hydroxymethyl-7,8-dihydropterin diphosphate => Dihydropteroate. 6-Hydroxymethyl-7,8-dihydropterin diphosphate + 4-Aminobenzoate <=> Diphosphate + Dihydropteroate (R03067, EC 2.5.1.15). Catalysed by 2-amino-4-hydroxy-6-hydroxymethyldihydropteridine diphosphokinase / dihydropteroate synthase: 141671144.
- Dihydropteroate => Dihydrofolate. ATP + Dihydropteroate + L-Glutamate <=> ADP + Orthophosphate + Dihydrofolate (R02237, EC 6.3.2.12). Catalysed by dihydrofolate synthase: 141666716.
- D-Glucuronate => L-Gulonate. L-Gulonate + NADP+ <=> D-Glucuronate + NADPH + H+ (R01481, EC 1.1.1.2). Catalysed by alcohol dehydrogenase (NADP+): 141718481, 141724832.
- 2-Oxo-3-hydroxy-4-phosphobutanoate <=> O-Phospho-4-hydroxy-L-threonine. O-Phospho-4-hydroxy-L-threonine + 2-Oxoglutarate <=> 2-Oxo-3-hydroxy-4-phosphobutanoate + L-Glutamate (R05085, EC 2.6.1.52). Catalysed by phosphoserine aminotransferase: 141674964.
- Pyridoxine phosphate => Pyridoxal phosphate. Pyridoxine phosphate + Oxygen <=> Hydrogen peroxide + Pyridoxal phosphate (R00278, EC 1.4.3.5). Catalysed by pyridoxamine 5'-phosphate oxidase: 141668589.
- Glycine + NAD+ => ADP-5-ethyl-4-methylthiazole-2-carboxylate. NAD+ + Glycine + [Protein]-L-cysteine <=> ADP-5-ethyl-4-methylthiazole-2-carboxylate + Nicotinamide + [Protein]-dehydroalanine + 3 H2O (R10685, EC 2.4.2.60). Catalysed by cysteine-dependent adenosine diphosphate thiazole synthase: 141721278.
- Thiamin monophosphate => Thiamine. Thiamin monophosphate + H2O <=> Thiamine + Orthophosphate (R02135, EC 3.1.3.100). Catalysed by thiamine phosphate phosphatase / amino-HMP aminohydrolase: 141683663.
- L-Glutamine => Carbamoyl phosphate. 2 ATP + L-Glutamine + HCO3- + H2O <=> 2 ADP + Orthophosphate + L-Glutamate + Carbamoyl phosphate (R00575, EC 6.3.5.5). Catalysed by carbamoyl-phosphate synthase large subunit: 141717688; carbamoyl-phosphate synthase small subunit: 141712851.
- Carbamoyl phosphate => N-Carbamoyl-L-aspartate. Carbamoyl phosphate + L-Aspartate <=> Orthophosphate + N-Carbamoyl-L-aspartate (R01397, EC 2.1.3.2). Catalysed by aspartate carbamoyltransferase catalytic subunit: 141711694.
- N-Carbamoyl-L-aspartate => (S)-Dihydroorotate. (S)-Dihydroorotate + H2O <=> N-Carbamoyl-L-aspartate (R01993, EC 3.5.2.3). Catalysed by dihydroorotase: 141711588.
- Orotate + 5-Phospho-alpha-D-ribose 1-diphosphate => Orotidine 5'-phosphate. Orotidine 5'-phosphate + Diphosphate <=> Orotate + 5-Phospho-alpha-D-ribose 1-diphosphate (R01870, EC 2.4.2.10). Catalysed by uridine monophosphate synthetase: 141666890.
- Orotidine 5'-phosphate => UMP. Orotidine 5'-phosphate <=> UMP + CO2 (R00965, EC 4.1.1.23). Catalysed by uridine monophosphate synthetase: 141666890.
- 8-Amino-7-(carboxyamino)nonanoate => Dethiobiotin. 8-Amino-7-(carboxyamino)nonanoate + ATP <=> Dethiobiotin + ADP + Orthophosphate (R12934, EC 6.3.3.3). Catalysed by bifunctional dethiobiotin synthetase / spermidine---8-amino-7-oxononanoate transaminase: 141721168.
- UMP <=> UDP. ATP + UMP <=> ADP + UDP (R00158, EC 2.7.4.22). Catalysed by uridylate kinase: 141671705.
- 10-Formyltetrahydrofolate => Tetrahydrofolate. Tetrahydrofolate + Formate + ATP <=> ADP + Orthophosphate + 10-Formyltetrahydrofolate (R00943, EC 6.3.4.3). Catalysed by formate--tetrahydrofolate ligase: 141659396.
- D-Ribose 5-phosphate + D-Glyceraldehyde 3-phosphate + L-Glutamine => Pyridoxal phosphate. D-Ribose 5-phosphate + D-Glyceraldehyde 3-phosphate + L-Glutamine <=> Pyridoxal phosphate + L-Glutamate + 3 H2O + Orthophosphate (R10089, EC 4.3.3.6). Catalysed by pyridoxal 5'-phosphate synthase pdxS subunit: 141692801; pyridoxal 5'-phosphate synthase pdxT subunit: 141700953.
- 7,8-Dihydroneopterin 3'-triphosphate => 7,8-Dihydroneopterin. 7,8-Dihydroneopterin 3'-triphosphate + 3 H2O <=> 7,8-Dihydroneopterin + 3 Orthophosphate (R04620, EC 3.1.3.1). Catalysed by alkaline phosphatase D: 141711824.
- Chorismate => 4-Amino-4-deoxychorismate. Chorismate + L-Glutamine <=> 4-Amino-4-deoxychorismate + L-Glutamate (R01716, EC 2.6.1.85). Catalysed by para-aminobenzoate synthetase: 141689445.
- 2-Methyl-6-phytylquinol => 2,3-Dimethyl-5-phytylquinol. 2-Methyl-6-phytylquinol + S-Adenosyl-L-methionine <=> 2,3-Dimethyl-5-phytylquinol + S-Adenosyl-L-homocysteine (R07501, EC 2.1.1.295). Catalysed by MPBQ/MSBQ methyltransferase: 141683288.
- 2,3-Dimethyl-5-phytylquinol <=> gamma-Tocopherol (R07502, EC 5.5.1.24). Catalysed by tocopherol cyclase: 141671382.
- gamma-Tocopherol => alpha-Tocopherol. S-Adenosyl-L-methionine + gamma-Tocopherol <=> S-Adenosyl-L-homocysteine + alpha-Tocopherol (R07236, EC 2.1.1.95). Catalysed by tocopherol O-methyltransferase: 141702829.
- 2-Methyl-6-phytylquinol <=> delta-Tocopherol (R07503, EC 5.5.1.24). Catalysed by tocopherol cyclase: 141671382.
- delta-Tocopherol => beta-Tocopherol. delta-Tocopherol + S-Adenosyl-L-methionine <=> beta-Tocopherol + S-Adenosyl-L-homocysteine (R07504, EC 2.1.1.95). Catalysed by tocopherol O-methyltransferase: 141702829.
- Heme => Heme O. Heme + H2O + trans,trans-Farnesyl diphosphate <=> Heme O + Diphosphate (R07411, EC 2.5.1.141). Catalysed by heme o synthase: 141702684.
- GTP => 7,8-Dihydroneopterin 3'-triphosphate. GTP + H2O <=> 7,8-Dihydroneopterin 3'-triphosphate + Formate (R00424, EC 3.5.4.16). Catalysed by GTP cyclohydrolase IA: 141671257.
- UDP-glucuronate <=> UDP-D-galacturonate (R01385, EC 5.1.3.6). Catalysed by UDP-glucuronate 4-epimerase: 141701705, 141724167.
- 5-(2-Hydroxyethyl)-4-methylthiazole => 4-Methyl-5-(2-phosphooxyethyl)thiazole. ATP + 5-(2-Hydroxyethyl)-4-methylthiazole <=> ADP + 4-Methyl-5-(2-phosphooxyethyl)thiazole (R04448, EC 2.7.1.50). Catalysed by hydroxyethylthiazole kinase: 141659369.
- Pyridoxal <=> Pyridoxal phosphate. ATP + Pyridoxal <=> ADP + Pyridoxal phosphate (R00174, EC 2.7.1.35). Catalysed by pyridoxine kinase: 141723373.
- Nicotinate => Nicotinate D-ribonucleotide. Nicotinate D-ribonucleotide + Diphosphate + ADP + Orthophosphate <=> Nicotinate + 5-Phospho-alpha-D-ribose 1-diphosphate + ATP + H2O + H+ (R01724, EC 6.3.4.21). Catalysed by nicotinate phosphoribosyltransferase: 141719237.
- Pyridoxine <=> Pyridoxine phosphate. ATP + Pyridoxine <=> ADP + Pyridoxine phosphate (R01909, EC 2.7.1.35). Catalysed by pyridoxine kinase: 141723373.
- L-Cysteine => [Enzyme]-S-sulfanylcysteine. [Enzyme]-cysteine + L-Cysteine <=> [Enzyme]-S-sulfanylcysteine + L-Alanine (R07460, EC 2.8.1.7). Catalysed by cysteine desulfurase: 141719657.
- Retinol <=> Retinal. Retinol + NADP+ <=> Retinal + NADPH + H+ (R08379, EC 1.1.1.300). Catalysed by retinol dehydrogenase 12: 141720697.
- THF-polyglutamate => Tetrahydrofolate. THF-polyglutamate + (n-1) H2O <=> Tetrahydrofolate + (n-1) L-Glutamate (R04242, EC 3.4.19.9). Catalysed by gamma-glutamyl hydrolase: 141706542.

Name of this pathway: Biosynthesis of cofactors - Apium graveolens (celery)
KEGG pathway agrv01240
Class: Pathway map

Modules complete in this genome
- Adenine ribonucleotide biosynthesis, IMP => ADP,ATP (M00049)
- Glutathione biosynthesis, glutamate => glutathione (M00118)
- Coenzyme A biosynthesis, pantothenate => CoA (M00120)
- Heme biosynthesis, plants and bacteria, glutamate => heme (M00121)
- Biotin biosynthesis, pimeloyl-ACP/CoA => biotin (M00123)
- Lipoic acid biosynthesis, plants and bacteria, octanoyl-ACP => dihydrolipoyl-E2/H (M00881)
- Lipoic acid biosynthesis, eukaryotes, octanoyl-ACP => dihydrolipoyl-H (M00882)
- Phylloquinone biosynthesis, chorismate (+ phytyl-PP) => phylloquinol (M00932)
- Plastoquinone biosynthesis, homogentisate + solanesyl-PP => plastoquinol (M00933)
- Pyridoxal phosphate biosynthesis, R5P + glyceraldehyde-3P + glutamine => pyridoxal-P (M00916)
